One subsystem of Gut microbiome atlas model msp_0268, a genome-scale metabolic model of Blautia sp. N6H1-15 (metagenomic species pangenome msp_0268): 8 reactions.
The model file names no subsystems; reactions are grouped by the subsystem or pathway that their identifiers have in BiGG, VMH, KEGG or MetaCyc, so a group may be only a fragment of its pathway.

reaction | equation | compartment | EC | gene rule | PMID
UDP-N-acetylmuramoyl-L-alanyl-D-glutamyl-L-lysine:alanyl-D-alanine | ATP + Ala-Ala + UDP-N-acetylmuramoyl-L-alanyl-D-glutamyl-L-lysine => ADP + Phosphate + H+ + UDP-N-acetylmuramoyl-L-alanyl-D-glutamyl-L-lysyl-D-alanyl-D-alanine | cytosol | 6.3.2.10 | - | -
UDP-N-acetylmuramoyl-L-alanyl-D-glutamyl-L-lysine:alanyl-D-alanine | ATP + Ala-Ala + UDP-N-acetylmuramoyl-L-alanyl-gamma-D-glutamyl-L-lysine => ADP + Phosphate + H+ + UDPMurAc(oyl-L-Ala-D-gamma-Glu-L-Lys-D-Ala-D-Ala) | cytosol | 6.3.2.10 | - | -
UDPMurAc(oyl-L-Ala-D-gamma-Glu-L-Lys-D-Ala-D-Ala):undecaprenyl- | Undecaprenylphosphate + UDPMurAc(oyl-L-Ala-D-gamma-Glu-L-Lys-D-Ala-D-Ala) <=> UMP + MurAc(oyl-L-Ala-D-gamma-Glu-L-Lys-D-Ala-D-Ala)-diphospho- undecaprenol | cytosol | 2.7.8.13 | - | -
UDPMurAc(oyl-L-Ala-D-gamma-Glu-L-Lys-D-Ala-D-Ala):undecaprenyl- | Undecaprenylphosphate + UDP-N-acetylmuramoyl-L-alanyl-D-glutamyl-6-carboxy-L-lysyl-D-alanyl- D-alanine <=> UMP + Undecaprenyl-diphospho-N-acetylmuramoyl-L-alanyl-D-glutamyl-meso-2-6-diaminopimeloyl-D-alanyl-D-alanine | cytosol | 2.7.8.13 | - | -
UDP-N-acetylglucosamine-N-acetylmuramyl-(pentapeptide)pyrophosphoryl-undecaprenol N-acetylglucosamine transferase | UDP-N-acetylglucosamine + Undecaprenyl-diphospho-N-acetylmuramoyl-L-alanyl-D-glutamyl-meso-2-6-diaminopimeloyl-D-alanyl-D-alanine <=> UDP + Undecaprenyl-diphospho-N-acetylmuramoyl--N-acetylglucosamine-L-ala-D-glu-meso-2-6-diaminopimeloyl-D-ala-D-ala | cytosol | 2.4.1.227 | - | -
UDP-N-acetylglucosamine-N-acetylmuramyl-(pentapeptide)pyrophosphoryl-undecaprenol N-acetylglucosamine transferase | UDP-N-acetylglucosamine + MurAc(oyl-L-Ala-D-gamma-Glu-L-Lys-D-Ala-D-Ala)-diphospho- undecaprenol <=> UDP + Undecaprenyl-diphospho-N-acetylmuramoyl-(N-acetylglucosamine)-L-alanyl-gamma-D-glutamyl-L-lysyl-D-alanyl-D-alanine | cytosol | 2.4.1.227 | - | -
Undecaprenyl-diphospho-N-acetylmuramoyl-(N-acetylglucosamine)- | ATP + NH3 + Undecaprenyl-diphospho-N-acetylmuramoyl-(N-acetylglucosamine)-L-alanyl-gamma-D-glutamyl-L-lysyl-D-alanyl-D-alanine => ADP + Phosphate + H+ + Undecaprenyl-diphospho-N-acetylmuramoyl-(N-acetylglucosamine)-L-alanyl-D-isoglutaminyl-L-lysyl-D-alanyl-D-alanine | cytosol | 6.3.1.2 | - | -
Undecaprenyl-diphosphate phosphohydrolase | H2O + Bactoprenyl diphosphate => Phosphate + H+ + Undecaprenylphosphate | cytosol | 3.6.1.27 | - | -

Subsystem: Peptidoglycan biosynthesis